One subsystem of KBase model GCF_000165485.1, a genome-scale metabolic model of Allostigmatella aurantiaca DW4/3-1: 24 reactions and 30 genes.
The model file names no subsystems; reactions are grouped by the subsystem or pathway that their identifiers have in BiGG, VMH, KEGG or MetaCyc, so a group may be only a fragment of its pathway.

1. D-Proline:oxygen oxidoreductase (deaminating), EC 1.4.3.3
   O2 + D-Proline → H2O2 + H+ + 1-Pyrroline-2-carboxylate  (cytosol)
   Genes: STAUR_RS14245

2. N2-Acetyl-L-ornithine:2-oxoglutarate aminotransferase, EC 2.6.1.11
   2-Oxoglutarate + N-Acetylornithine ⇌ L-Glutamate + 2-Acetamido-5-oxopentanoate  (cytosol)
   Genes: STAUR_RS25010 and STAUR_RS05890

3. N2-succinyl-L-ornithine:2-oxoglutarate 5-aminotransferase, EC 2.6.1.13, 2.6.1.81
   2-Oxoglutarate + N2-Succinyl-L-ornithine ⇌ L-Glutamate + N-Succinyl-L-glutamate 5-semialdehyde  (cytosol)
   Genes: STAUR_RS05890

4. ATP:L-glutamate 5-phosphotransferase, EC 2.7.2.11
   ATP + L-Glutamate ⇌ ADP + L-Glutamyl 5-phosphate  (cytosol)
   Genes: STAUR_RS10355

5. L-glutamate-5-semialdehyde:NADP+ 5-oxidoreductase (phosphorylating), EC 1.2.1.41
   NADPH + H+ + L-Glutamyl 5-phosphate → NADP + Phosphate + L-Glutamate5-semialdehyde  (cytosol)
   Genes: STAUR_RS09130

6. L-glutamate 5-semialdehyde dehydratase (spontaneous)
   L-Glutamate5-semialdehyde → H2O + H+ + 1-Pyrroline-5-carboxylate  (cytosol)

7. Proline dehydrogenase, EC 1.5.99.8
   FAD + L-Proline ⇌ FADH2 + 1-Pyrroline-5-carboxylate  (cytosol)
   Genes: STAUR_RS01500

8. L-Proline:NADP+ 5-oxidoreductase, EC 1.5.1.2
   NADP + L-Proline ⇌ NADPH + 2 H+ + 1-Pyrroline-5-carboxylate  (cytosol)
   Genes: STAUR_RS24430

9. L-Proline:NAD+ 5-oxidoreductase, EC 1.5.1.2
   NAD + L-Proline ⇌ NADH + 2 H+ + 1-Pyrroline-5-carboxylate  (cytosol)
   Genes: STAUR_RS24430

10. L-Ornithine:2-oxo-acid aminotransferase, EC 2.6.1.13
   2-Oxoglutarate + Ornithine ⇌ L-Glutamate + L-Glutamate5-semialdehyde  (cytosol)
   Genes: STAUR_RS05890

11. L-Glutamate 5-semialdehyde:NAD+ oxidoreductase, EC 1.2.1.88, 1.5.1.12
   H2O + NAD + L-Glutamate5-semialdehyde → NADH + L-Glutamate + 2 H+  (cytosol)
   Genes: STAUR_RS26330 and STAUR_RS32260

12. L-arginine carboxy-lyase (agmatine-forming), EC 4.1.1.19
   L-Arginine + H+ → CO2 + Agmatine  (cytosol)
   Genes: STAUR_RS17230

13. Agmatine amidinohydrolase, EC 3.5.3.11
   H2O + Agmatine → Urea + Putrescine  (cytosol)
   Genes: STAUR_RS23550

14. succinyl-CoA:L-arginine N2-succinyltransferase, EC 2.3.1.109
   L-Arginine + Succinyl-CoA → CoA + H+ + N2-Succinyl-L-arginine  (cytosol)
   Genes: STAUR_RS35455

15. N2-succinyl-L-arginine iminohydrolase (decarboxylating), EC 2.6.1.69, 3.5.3.23
   2 H2O + 2 H+ + N2-Succinyl-L-arginine → CO2 + 2 NH3 + N2-Succinyl-L-ornithine  (cytosol)
   Genes: STAUR_RS07900

16. ATP:N-acetyl-L-glutamate 5-phosphotransferase, EC 2.7.2.8
   ATP + N-Acetyl-L-glutamate ⇌ ADP + n-acetylglutamyl-phosphate  (cytosol)
   Genes: STAUR_RS35250 and STAUR_RS28900

17. N-acetyl-L-glutamate-5-semialdehyde:NADP+ 5-oxidoreductase (phosphrylating), EC 1.2.1.38
   NADPH + H+ + n-acetylglutamyl-phosphate → NADP + Phosphate + 2-Acetamido-5-oxopentanoate  (cytosol)
   Genes: STAUR_RS35255 and STAUR_RS28925

18. N2-Acetyl-L-ornithine amidohydrolase, EC 3.5.1.14, 3.5.1.16
   H2O + N-Acetylornithine ⇌ Acetate + Ornithine  (cytosol)
   Genes: STAUR_RS03415 and STAUR_RS34415 and STAUR_RS28905

19. L-ornithine ammonia-lyase (cyclizing; L-proline-forming), EC 4.3.1.12
   Ornithine → NH3 + L-Proline  (cytosol)
   Genes: STAUR_RS03725 and STAUR_RS24305 and STAUR_RS17615

20. Carbamoyl-phosphate:L-ornithine carbamoyltransferase, EC 2.1.3.3
   Ornithine + Carbamoylphosphate → Phosphate + H+ + Citrulline  (cytosol)
   Genes: STAUR_RS28895

21. cis-4-Hydroxy-D-proline:oxygen oxidoreductase (deaminating), EC 1.4.3.3
   O2 + cis-4-Hydroxy-D-proline → H2O2 + H+ + 1-Pyrroline-4-hydroxy-2-carboxylate  (cytosol)
   Genes: STAUR_RS14245

22. trans-4-Hydroxy-L-proline:(acceptor) oxidoreductase, EC 1.5.-.-
   FAD + trans-4-Hydroxy-L-proline ⇌ FADH2 + 3-Hydroxy-L-1-pyrroline-5-carboxylate  (cytosol)
   Genes: STAUR_RS01500

23. 4-Aminobutyraldehyde:NAD+ oxidoreductase, EC 1.2.1.3
   H2O + NADP + 4-Aminobutanal → NADPH + 2 H+ + GABA  (cytosol)
   Genes: STAUR_RS07795 and STAUR_RS10610 and STAUR_RS05365 and STAUR_RS38190 and STAUR_RS38195

24. 4-aminobutanal:NAD+ 1-oxidoreductase, EC 1.2.1.-, 1.2.1.19, 1.2.1.3
   H2O + NAD + 4-Aminobutanal → NADH + 2 H+ + GABA  (cytosol)
   Genes: (STAUR_RS07795 and STAUR_RS10610 and STAUR_RS05365 and STAUR_RS38190 and STAUR_RS38195) or STAUR_RS17405

Subsystem: Arginine and proline metabolism